2702.152 (emmamglass/Gardnerella_Pangenome): Lysine biosynthesis
Organism: Gardnerella vaginalis
3 reactions and 6 genes.
The model file names no subsystems; reactions are grouped by the subsystem or pathway that their identifiers have in BiGG, VMH, KEGG or MetaCyc, so a group may be only a fragment of its pathway.
Identifiers like bad:BAD_1085 are KEGG genes, often of other species, which seem to stand in for this genome's matching genes.

reaction | equation | compartment | EC | gene rule | PMID
rxn02011_c: Udp-N-Acetylmuramoyl-L-Alanyl-D-Glutamate:(L)-Meso-2,6-Diaminoheptanedioate Gamma-Ligase (Adp-Forming) | meso-2,6-Diaminopimelate + ATP + UDP-N-acetylmuramoyl-L-alanyl-D-glutamate → UDP-N-acetylmuramoyl-L-alanyl-D-gamma-glutamyl-meso-2-6-diaminopimelate + ADP + Phosphate + H+ | cytosol | 6.3.2.13 | bad:BAD_1085 or sanw:G7063_06460 or smur:BWP33_05770 | -
rxn13914_c: UDP-N-acetylmuramoyl-L-alanyl-D-glutamyl-meso-2,6-diaminopimeloyl-D-alanyl-D-alanine synthetase | ATP + Ala-Ala + UDP-N-acetylmuramoyl-L-alanyl-D-gamma-glutamyl-meso-2-6-diaminopimelate ⇌ UDP-N-acetylmuramoyl-L-alanyl-D-glutamyl-6-carboxy-L-lysyl-D-alanyl- D-alanine + ADP + Phosphate + H+ | cytosol | 6.3.2.10, 6.3.2.15 | slac:SKTS_14590 or gvh:HMPREF9231_1087 | -
rxn01973_c: N-Succinyl-LL-2,6-diaminoheptanedioate amidohydrolase | N-Succinyl-L-2,6-diaminopimelate + H2O ⇌ Succinate + LL-2,6-Diaminopimelate | cytosol | 3.5.1.18 | sgo:SGO_0459 | -